leucine degradation I in an organism or community that the file does not name
Subsystem of PlantCoreMetabolism v1.3.0 (cropsinsilico/tissue-specific-FBA-models), a genome-scale metabolic model of an organism or community that the file does not name. It holds 3 reactions.

1. 2KETO-4METHYL-PENTANOATE-DEHYDROG-RXN:NIL (2KETO_4METHYL_PENTANOATE_DEHYDROG_RXN_m)
   2K-4CH3-PENTANOATE + CO-A + NAD -> ISOVALERYL-COA + NADH + CARBON-DIOXIDE  (mitochondrion)

2. METHYLCROTONYL-COA-CARBOXYLASE-RXN:Methylcrotonyl-CoA carboxylase (METHYLCROTONYL_COA_CARBOXYLASE_RXN_m), EC 6.4.1.4
   0.9 ATP + 3-METHYL-CROTONYL-COA + 0.1 aATP + H2CO3 -> TRANS-3-METHYL-GLUTACONYL-COA + 0.2 aADP + Pi + 0.8 ADP + 0.9 H+  (mitochondrion)

3. METHYLGLUTACONYL-COA-HYDRATASE-RXN:Methylglutaconyl-CoA hydratase (METHYLGLUTACONYL_COA_HYDRATASE_RXN_m), EC 4.2.1.18
   TRANS-3-METHYL-GLUTACONYL-COA + H2O -> 3-HYDROXY-3-METHYL-GLUTARYL-COA  (mitochondrion)